A KEGG organism pathway
Organism: Sphingobium sp. SYK-6 (Prokaryotes > Bacteria > Alphaproteobacteria > Sphingobium)
Derived from the reference map by orthology, which does not show that the pathway is active here.

Genes:
- secA (SLG_14710): protein translocase subunit SecA [K03070; EC 7.4.2.8]
- secB (SLG_00430): preprotein translocase subunit SecB [K03071]
- secD (SLG_29550): preprotein translocase subunit SecD [K03072]
- secE (SLG_22580): preprotein translocase subunit SecE [K03073]
- secF (SLG_29540): preprotein translocase subunit SecF [K03074]
- secG (SLG_22850): preprotein translocase subunit SecG [K03075]
- secY (SLG_35440): preprotein translocase subunit SecY [K03076]
- SLG_08320: signal peptidase I [K03100; EC 3.4.21.89]
- SLG_24780: signal peptidase I [K03100; EC 3.4.21.89]
- lspA (SLG_05500): lipoprotein signal peptidase [K03101; EC 3.4.23.36]
- ffh (SLG_23850): signal recognition particle protein [K03106; EC 3.6.5.4]
- ftsY (SLG_23470): fused signal recognition particle receptor [K03110]
- tatA (SLG_05770): sec-independent protein translocase protein TatA [K03116]
- tatB (SLG_05780): sec-independent protein translocase protein TatB [K03117]
- tatC (SLG_05790): sec-independent protein translocase protein TatC [K03118]
- yajC (SLG_29560): preprotein translocase subunit YajC [K03210]
- oxaA (SLG_00340): YidC/Oxa1 family membrane protein insertase [K03217]

Name of this pathway: Protein export - Sphingobium sp. SYK-6
KEGG pathway ssy03060
Class: Genetic Information Processing > Folding, sorting and degradation
